One subsystem of AGORA2 Salmonella enterica subsp enterica serovar Hadar str 2011K 0112, a genome-scale metabolic model of Salmonella enterica subsp enterica serovar Hadar str 2011K 0112, version 2.01: 19 reactions and 18 genes.

- Glyceraldehyde 3-phosphate + proton + Pyruvate => Carbon dioxide + 1-deoxy-D-xylulose 5-phosphate in the cytosol. 1-deoxy-D-xylulose 5-phosphate synthase (EC 4.1.3.37), encoded by 1212559.4.805.peg.
- 1-deoxy-D-xylulose 5-phosphate + proton + Nicotinamide adenine dinucleotide phosphate - reduced <=> 2-C-methyl-D-erythritol 4-phosphate + Nicotinamide adenine dinucleotide phosphate in the cytosol. 1-deoxy-D-xylulose reductoisomerase, reversible (EC 1.1.1.267), encoded by B388_RS0100110 or WP_000811905.1.
- 2-C-methyl-D-erythritol 4-phosphate + CTP + proton => 4-(cytidine 5-diphospho)-2-C-methyl-D-erythritol + Diphosphate in the cytosol. 2-C-methyl-D-erythritol 4-phosphate cytidylyltransferase (EC 2.7.7.60), encoded by WP_000741649.1 or B388_RS0118545.
- 4-(cytidine 5-diphospho)-2-C-methyl-D-erythritol + ATP => 2-phospho-4-(cytidine 5-diphospho)-2-C-methyl-D-erythritol + ADP + proton in the cytosol. 4-(cytidine 5-diphospho)-2-C-methyl-D-erythritol kinase (EC 2.7.1.148), encoded by B388_RS0116895.
- 2-phospho-4-(cytidine 5-diphospho)-2-C-methyl-D-erythritol => 2-C-methyl-D-erythritol 2,4-cyclodiphosphate + CMP in the cytosol. 2-C-methyl-D-erythritol 2,4-cyclodiphosphate synthase (EC 4.6.1.12), encoded by WP_001219244.1 or B388_RS0118540.
- 2-C-methyl-D-erythritol 2,4-cyclodiphosphate + Nicotinamide adenine dinucleotide - reduced => 1-hydroxy-2-methyl-2-(E)-butenyl 4-diphosphate + Water + Nicotinamide adenine dinucleotide in the cytosol. 2C-methyl-D-erythritol 2,4 cyclodiphosphate dehydratase (EC 1.17.7.1), encoded by B388_RS0122375.
- 1-hydroxy-2-methyl-2-(E)-butenyl 4-diphosphate + proton + Nicotinamide adenine dinucleotide - reduced => Dimethylallyl diphosphate + Water + Nicotinamide adenine dinucleotide in the cytosol. 1-hydroxy-2-methyl-2-(E)-butenyl 4-diphosphate reductase (dmpp) (EC 1.17.1.2), encoded by WP_001166422.1 or B388_RS0101025.
- Aspulvinone E + 2 Dimethylallyl diphosphate <=> Aspulvinone H + 2 Diphosphate in the cytosol. Dimethylallyl-diphosphate:aspulvinone-E dimethylallyltransferase, encoded by B388_RS0120045.
- 1-hydroxy-2-methyl-2-(E)-butenyl 4-diphosphate + proton + Nicotinamide adenine dinucleotide phosphate - reduced <=> Dimethylallyl diphosphate + Water + Nicotinamide adenine dinucleotide phosphate in the cytosol. 4-hydroxy-3-methylbut-2-enyl diphosphate reductase (NADP), reversible (EC 1.17.1.2), encoded by WP_001166422.1 or B388_RS0101025.
- Dimethylallyl diphosphate + Leachianone G <=> Diphosphate + Sophoraflavanone G in the cytosol. dimethylallyl-diphosphate:leachianone-G 2-dimethylallyltransferase, encoded by B388_RS0102490.
- Dimethylallyl diphosphate + Naringenin <=> Flavaprenin + Diphosphate in the cytosol. dimethylallyl-diphosphate:naringenin 8-dimethylallyltransferase, encoded by B388_RS0115695 or WP_000139639.1.
- 1-hydroxy-2-methyl-2-(E)-butenyl 4-diphosphate + proton + Nicotinamide adenine dinucleotide - reduced => Water + Isopentenyl diphosphate + Nicotinamide adenine dinucleotide in the cytosol. 1-hydroxy-2-methyl-2-(E)-butenyl 4-diphosphate reductase (ipdp) (EC 1.17.1.2), encoded by WP_001166422.1 or B388_RS0101025.
- 2-trans,6-trans,10-trans-geranylgeranyl diphosphate(3-) + Isopentenyl diphosphate => all-trans-Pentaprenyl diphosphate + Diphosphate in the cytosol. geranylgeranyltranstransferase (EC 2.5.1.81), encoded by B388_RS0107495 or WP_001047354.1.
- Isopentenyl diphosphate + all-trans-Pentaprenyl diphosphate => all-trans-Hexaprenyl diphosphate + Diphosphate in the cytosol. trans-pentaprenyltranstransferase (EC 2.5.1.90), encoded by WP_001047354.1 or B388_RS0107495.
- all-trans-Hexaprenyl diphosphate + Isopentenyl diphosphate => all-trans-Heptaprenyl diphosphate + Diphosphate in the cytosol. trans-hexaprenyltranstransferase (EC 2.5.1.30), encoded by B388_RS0107495 or WP_001047354.1.
- all-trans-Heptaprenyl diphosphate + Isopentenyl diphosphate => all-trans-Octaprenyl diphosphate + Diphosphate in the cytosol. all-trans-Heptaprenyltransferase (EC 2.5.1.90), encoded by WP_001047354.1 or B388_RS0107495.
- 1-hydroxy-2-methyl-2-(E)-butenyl 4-diphosphate + proton + Nicotinamide adenine dinucleotide phosphate - reduced => Water + Isopentenyl diphosphate + Nicotinamide adenine dinucleotide phosphate in the cytosol. isopentenyl-diphosphateNAD(P)+ oxidoreductase (EC 1.17.1.2), encoded by WP_001166422.1 or B388_RS0101025.
- Water + O2 + Prenyl-L-cysteine => L-cysteine + Hydrogen peroxide + Prenal in the cytosol. S-prenyl-L-cysteine:oxygen oxidoreductase, encoded by WP_000051472.1.
- 4-hydroxybenzoate + all-trans-Nonaprenyl diphosphate; solanesyl diphosphate <=> Nonaprenyl-4-hydroxybenzoate + Diphosphate in the cytosol. solanesyl-diphosphate:4-hydroxybenzoate nonaprenyltransferase, encoded by B388_RS0120045.

Subsystem: Terpenoid backbone biosynthesis